Valine, Leucine, and Isoleucine Metabolism in an organism or community that the file does not name
Subsystem of Model Exported from COBRA Toolbox (ZenglerLab/Thauera), a genome-scale metabolic model of an organism or community that the file does not name. It holds 34 reactions and 29 genes.

reaction | equation | compartment | EC | gene rule | PMID
3-isopropylmalate dehydrogenase | Nicotinamide adenine dinucleotide + 3-Carboxy-2-hydroxy-4-methylpentanoate => H+ + 3-Carboxy-4-methyl-2-oxopentanoate + Nicotinamide adenine dinucleotide - reduced | unknownCompartment1 | 1.1.1.85 | TMZ1T_RS14675 | -
2-Oxo-4-methyl-3-carboxypentanoate decarboxylation | H+ + 3-Carboxy-4-methyl-2-oxopentanoate => 4-Methyl-2-oxopentanoate + CO2 | unknownCompartment1 | 1.1.1.85 | - | -
Leucine transaminase (irreversible) | 4-Methyl-2-oxopentanoate + L-Glutamate => 2-Oxoglutarate + L-Leucine | unknownCompartment1 | 2.6.1.42, 2.6.1.6, 2.6.1.67 | TMZ1T_RS05915 or TMZ1T_RS11585 | -
Isoleucine transaminase | 2-Oxoglutarate + L-Isoleucine <=> L-Glutamate + (S)-3-Methyl-2-oxopentanoate | unknownCompartment1 | 2.6.1.42 | TMZ1T_RS05915 | -
2-oxoisovalerate dehydrogenase (acylating; 3-methyl-2-oxopentanoate) | Nicotinamide adenine dinucleotide + Coenzyme A + (S)-3-Methyl-2-oxopentanoate => Nicotinamide adenine dinucleotide - reduced + CO2 + 2-Methylbutanoyl-CoA | unknownCompartment1 | 1.2.1, 1.2.1.25 | - | -
Valine transaminase | 2-Oxoglutarate + L-Valine <=> 3-Methyl-2-oxobutanoate + L-Glutamate | unknownCompartment1 | 2.6.1.42, 2.6.1.6 | TMZ1T_RS05915 | -
2-isopropylmalate synthase | Acetyl-CoA + 3-Methyl-2-oxobutanoate + H2O => H+ + 3-Carboxy-3-hydroxy-4-methylpentanoate + Coenzyme A | unknownCompartment1 | 2.3.3.13 | TMZ1T_RS13250 | -
2-isopropylmalate hydratase | H2O + 2-Isopropylmaleate <=> 3-Carboxy-3-hydroxy-4-methylpentanoate | unknownCompartment1 | 4.2.1.33 | TMZ1T_RS14680 and TMZ1T_RS14690 | -
2-oxoisovalerate dehydrogenase (acylating; 3-methyl-2-oxobutanoate) | Nicotinamide adenine dinucleotide + 3-Methyl-2-oxobutanoate + Coenzyme A => Nicotinamide adenine dinucleotide - reduced + CO2 + Isobutyryl-CoA | unknownCompartment1 | 1.2.1.25 | - | -
Acyl CoA dehydrogenase isobutyryl CoA | O2 + 2 Isobutyryl-CoA => 2 H2O + 2 2-Methylprop-2-enoyl-CoA | unknownCompartment1 | 1.3.99.2 | - | -
3-hydroxyacyl-CoA dehydratase (3-hydroxyisobutyryl-CoA) (mitochondria) | H2O + 2-Methylprop-2-enoyl-CoA => (S)-3-Hydroxyisobutyryl-CoA | unknownCompartment1 | 4.2.1.17 | - | -
3-hydroxyisobutyryl-CoA hydrolase | H2O + (S)-3-Hydroxyisobutyryl-CoA => H+ + Coenzyme A + 3-Hydroxy-2-methylpropanoate | unknownCompartment1 | 3.1.2.4 | - | -
3-hydroxyisobutyrate dehydrogenase | Nicotinamide adenine dinucleotide + 3-Hydroxy-2-methylpropanoate => H+ + Nicotinamide adenine dinucleotide - reduced + (S)-Methylmalonate semialdehyde | unknownCompartment1 | 1.1.1.35 | - | -
(S)-Methylmalonate semialdehyde:NAD+ oxidoreductase (CoA-propanoylating) | Nicotinamide adenine dinucleotide + Coenzyme A + (S)-Methylmalonate semialdehyde => Propanoyl-CoA + Nicotinamide adenine dinucleotide - reduced + CO2 | unknownCompartment1 | 1.2.1.27 | - | -
Valine-pyruvate aminotransferase | 3-Methyl-2-oxobutanoate + L-Alanine => L-Valine + Pyruvate | unknownCompartment1 | 2.6.1.66 | TMZ1T_RS12295 | -
2-aceto-2-hydroxybutanoate synthase | H+ + 2-Oxobutanoate + Pyruvate => (S)-2-Aceto-2-hydroxybutanoate + CO2 | unknownCompartment1 | 2.2.1.6 | (TMZ1T_RS13230 and TMZ1T_RS13235) or TMZ1T_RS13715 or (TMZ1T_RS14710 and TMZ1T_RS14715) | -
Ketol-acid reductoisomerase (2-Acetolactate) | H+ + (S)-2-Aceto-2-hydroxybutanoate + Nicotinamide adenine dinucleotide phosphate - reduced <=> Nicotinamide adenine dinucleotide phosphate + (R)-2,3-Dihydroxy-3-methylpentanoate | unknownCompartment1 | 1.1.1.86 | TMZ1T_RS13240 | -
Dihydroxy-acid dehydratase (2,3-dihydroxy-3-methylpentanoate) | (R)-2,3-Dihydroxy-3-methylpentanoate => H2O + (S)-3-Methyl-2-oxopentanoate | unknownCompartment1 | 4.2.1.9 | TMZ1T_RS16965 | -
Acetolactate synthase | H+ + 2 Pyruvate => (S)-2-Acetolactate + CO2 | unknownCompartment1 | 2.2.1.6 | (TMZ1T_RS13230 and TMZ1T_RS13235) or TMZ1T_RS13715 or (TMZ1T_RS14710 and TMZ1T_RS14715) | -
Ketol-acid reductoisomerase (2,3-dihydroxy-3-methylbutanoate) | (R)-2,3-Dihydroxy-3-methylbutanoate + Nicotinamide adenine dinucleotide phosphate <=> H+ + (S)-2-Acetolactate + Nicotinamide adenine dinucleotide phosphate - reduced | unknownCompartment1 | 1.1.1.383, 1.1.1.86 | TMZ1T_RS13240 | -
Valyl-tRNA synthetase | ATP + L-Valine + TRNA(Val) => Diphosphate + AMP + L-Valyl-tRNA(Val) | unknownCompartment1 | 6.1.1.9 | TMZ1T_RS13315 | -
Leucyl-tRNA synthetase | ATP + L-Leucine + TRNA(Leu) => Diphosphate + AMP + L-Leucyl-tRNA(Leu) | unknownCompartment1 | 6.1.1.4 | TMZ1T_RS05880 | -
L leucine dehydrogenase | Nicotinamide adenine dinucleotide + H2O + L-Leucine <=> H+ + Ammonium + 4-Methyl-2-oxopentanoate + Nicotinamide adenine dinucleotide - reduced | unknownCompartment1 | 1.4.1.9 | TMZ1T_RS05080 | -
2-oxoisovalerate dehydrogenase (acylating; 4-methyl-2-oxopentaoate) | Nicotinamide adenine dinucleotide + 4-Methyl-2-oxopentanoate + Coenzyme A => Nicotinamide adenine dinucleotide - reduced + CO2 + Isovaleryl-CoA | unknownCompartment1 | 1.2.1, 1.2.1.25 | - | -
3-Methylbutanoyl-CoA:(acceptor) 2,3-oxidoreductase | Flavin adenine dinucleotide oxidized + Isovaleryl-CoA => Flavin adenine dinucleotide reduced + 3-Methylbut-2-enoyl-CoA | unknownCompartment1 | 1.3.8.4, 1.3.8.7, 1.3.99.10 | TMZ1T_RS03640 or TMZ1T_RS01965 | -
Methylcrotonoyl-CoA carboxylase | ATP + Bicarbonate + 3-Methylbut-2-enoyl-CoA => H+ + ADP + Phosphate + 3-Methylglutaconyl-CoA | unknownCompartment1 | 6.4.1.4 | TMZ1T_RS03655 and TMZ1T_RS03645 | -
Methylglutaconyl-CoA hydratase | H2O + 3-Methylglutaconyl-CoA <=> Hydroxymethylglutaryl CoA | unknownCompartment1 | 4.2.1.18 | TMZ1T_RS03650 or TMZ1T_RS07415 | -
Dihydroxy-acid dehydratase (2,3-dihydroxy-3-methylbutanoate) | (R)-2,3-Dihydroxy-3-methylbutanoate => 3-Methyl-2-oxobutanoate + H2O | unknownCompartment1 | 4.2.1.9 | TMZ1T_RS16965 | -
3-isopropylmalate dehydratase | 3-Carboxy-2-hydroxy-4-methylpentanoate <=> H2O + 2-Isopropylmaleate | unknownCompartment1 | 4.2.1.33 | TMZ1T_RS14680 and TMZ1T_RS14690 | -
L-threonine deaminase | L-Threonine => Ammonium + 2-Oxobutanoate | unknownCompartment1 | 4.3.1.19 | TMZ1T_RS03425 | -
Isoleucyl-tRNA synthetase | ATP + L-Isoleucine + TRNA(Ile) => Diphosphate + AMP + L-Isoleucyl-tRNA(Ile) | unknownCompartment1 | 6.1.1.5 | TMZ1T_RS08815 | -
2 Methylprop 2 enoyl CoA 2 Methylbut 2 enoyl CoA | H2O + Trans-2-Methylbut-2-enoyl-CoA => (S)-3-Hydroxy-2-methylbutyryl-CoA | unknownCompartment1 | 4.2.1.17 | TMZ1T_RS16885 | -
3 hydroxyacyl CoA dehydrogenase 2 Methylacetoacetyl CoA | Nicotinamide adenine dinucleotide + (S)-3-Hydroxy-2-methylbutyryl-CoA <=> H+ + Nicotinamide adenine dinucleotide - reduced + 2-Methyl-3-acetoacetyl-CoA | unknownCompartment1 | 1.1.1.178, 1.1.1.35 | TMZ1T_RS03945 | -
2-Methylacetyl-CoA thiolase | Coenzyme A + 2-Methyl-3-acetoacetyl-CoA => Acetyl-CoA + Propanoyl-CoA | unknownCompartment1 | 2.3.1.16, 2.3.1.9 | TMZ1T_RS03930 or TMZ1T_RS03950 | -